# Cardiolipin Biosynthesis CL(16:0/18:3(9Z,12Z,15Z)/20:3(5Z,8Z,11Z)/20:5(5Z,8Z,11Z,14Z,17Z)) (SMP0083851, PW084869)

Organism: Caenorhabditis elegans
Category: Metabolite Pathway / Metabolic

## Steps
1. NADH + Dihydroxyacetone phosphate + Hydrogen Ion => NAD + Glycerol 3-phosphate; catalysed by Glycerol-3-phosphate dehydrogenase [NAD(+)], cytoplasmic (gpdh-2)
2. Palmityl-CoA + Glycerol 3-phosphate => Coenzyme A + LPA(16:0/0:0); catalysed by Probable glycerol-3-phosphate acyltransferase, mitochondrial (acl-6)
3. alpha-Linolenoyl-CoA + LPA(16:0/0:0) => Coenzyme A + PA(16:0/18:3(9Z,12Z,15Z)); catalysed by Putative 1-acyl-sn-glycerol-3-phosphate acyltransferase acl-1 (acl-1)
4. Transport: PA(16:0/18:3(9Z,12Z,15Z)) [Mitochondrial Outer Membrane] => PA(16:0/18:3(9Z,12Z,15Z)) [Mitochondrial Inner Membrane]
5. PA(16:0/18:3(9Z,12Z,15Z)) + Cytidine triphosphate => CDP-DG(16:0/18:3(9Z,12Z,15Z)) + Pyrophosphate; catalysed by Phosphatidate cytidylyltransferase (cdgs-1); EC 2.7.7.41
6. CDP-DG(16:0/18:3(9Z,12Z,15Z)) + Glycerol 3-phosphate => Cytidine monophosphate + PGP(16:0/18:3(9Z,12Z,15Z)); catalysed by CDP-diacylglycerol--glycerol-3-phosphate 3-phosphatidyltransferase (pgs-1); EC 2.7.8.5
7. Water + PGP(16:0/18:3(9Z,12Z,15Z)) => PG(16:0/18:3(9Z,12Z,15Z)) + Phosphate; catalysed by Uncharacterized protein (F13D11.3)
8. CDP-DG(20:3(5Z,8Z,11Z)/20:5(5Z,8Z,11Z,14Z,17Z)) + PG(16:0/18:3(9Z,12Z,15Z)) => Cytidine monophosphate + CL(16:0/18:3(9Z,12Z,15Z)/20:3(5Z,8Z,11Z)/20:5(5Z,8Z,11Z,14Z,17Z)); catalysed by Probable cardiolipin synthase (CMP-forming) (crls-1)

## Linked pathways
Glycolysis via Dihydroxyacetone phosphate

## Proteins
Probable glycerol-3-phosphate dehydrogenase 2 (gpdh-2, P34517); Probable cardiolipin synthase (CMP-forming) (crls-1, O01916); Uncharacterized protein (F13D11.3, Q19388); CDP-diacylglycerol--glycerol-3-phosphate 3-phosphatidyltransferase (pgs-1, Q9BL79); Phosphatidate cytidylyltransferase (cdgs-1, P53439); Putative 1-acyl-sn-glycerol-3-phosphate acyltransferase acl-1 (acl-1, Q93841); Probable glycerol-3-phosphate acyltransferase, mitochondrial (acl-6, Q22949)

## Metabolites
CDP-DG(16:0/18:3(9Z,12Z,15Z)); CDP-DG(20:3(5Z,8Z,11Z)/20:5(5Z,8Z,11Z,14Z,17Z)); CL(16:0/18:3(9Z,12Z,15Z)/20:3(5Z,8Z,11Z)/20:5(5Z,8Z,11Z,14Z,17Z)); Coenzyme A; Cytidine monophosphate; Cytidine triphosphate; Dihydroxyacetone phosphate; Glycerol 3-phosphate; Hydrogen Ion; LPA(16:0/0:0); NAD; NADH; PA(16:0/18:3(9Z,12Z,15Z)); PG(16:0/18:3(9Z,12Z,15Z)); PGP(16:0/18:3(9Z,12Z,15Z)); Palmityl-CoA; Phosphate; Pyrophosphate; Water; alpha-Linolenoyl-CoA

## Summary
Cardiolipin (CL) is an important component of the inner mitochondrial membrane where it constitutes about 20% of the total lipid composition. It is essential for the optimal function of numerous enzymes that are involved in mitochondrial energy metabolism (Wikipedia). Cardiolipin biosynthesis occurs mainly in the mitochondria, but there also exists an alternative synthesis route for CDP-diacylglycerol that takes place in the endoplasmic reticulum. This second route may supplement this pathway. All membrane-localized enzymes are coloured dark green in the image. First, dihydroxyacetone phosphate (or glycerone phosphate) from glycolysis is used by the cytosolic enzyme glycerol-3-phosphate dehydrogenase [NAD(+)] to synthesize sn-glycerol 3-phosphate. Second, the mitochondrial outer membrane enzyme glycerol-3-phosphate acyltransferase esterifies an acyl-group to the sn-1 position of sn-glycerol 3-phosphate to form 1-acyl-sn-glycerol 3-phosphate (lysophosphatidic acid or LPA). Third, the enzyme 1-acyl-sn-glycerol-3-phosphate acyltransferase converts LPA into phosphatidic acid (PA or 1,2-diacyl-sn-glycerol 3-phosphate) by esterifying an acyl-group to the sn-2 position of the glycerol backbone. PA is then transferred to the inner mitochondrial membrane to continue cardiolipin synthesis. Fourth, magnesium-dependent phosphatidate cytidylyltransferase catalyzes the conversion of PA into CDP-diacylglycerol. Fifth, CDP-diacylglycerol--glycerol-3-phosphate 3-phosphatidyltransferase synthesizes phosphatidylglycerophosphate (PGP). Sixth, phosphatidylglycerophosphatase and protein-tyrosine phosphatase dephosphorylates PGP to form phosphatidylglycerol (PG). Last, cardiolipin synthase catalyzes the synthesis of cardiolipin by transferring a phosphatidyl group from a second CDP-diacylglycerol to PG.

## References
PMID 22409430, PMID 28978773, PMID 26121959, PMID 7906398, PMID 9851916, PMID 24449268